Pathway: Metabolic pathways - Intrasporangium calvum (part 4 of 7)
KEGG pathway ica01100
Organism: Intrasporangium calvum (Prokaryotes > Bacteria > Actinomycetota > Intrasporangium)
The steps and any description are KEGG's general ones. This genome's genes are matched to them by orthology.
Only part of this genome's gene assignments is listed here.

Trans-cinnamate degradation, trans-cinnamate => acetyl-CoA (module M00545, partly present)
1. trans-Cinnamate <=> cis-3-(3-Carboxyethenyl)-3,5-cyclohexadiene-1,2-diol. trans-Cinnamate + Oxygen + NADH + H+ <=> cis-3-(3-Carboxyethenyl)-3,5-cyclohexadiene-1,2-diol + NAD+ (R06783, EC 1.14.12.19). Catalysed by 3-phenylpropionate/trans-cinnamate dioxygenase ferredoxin reductase component: Intca_0840, Intca_1108, Intca_2813.
2. cis-3-(3-Carboxyethenyl)-3,5-cyclohexadiene-1,2-diol <=> trans-2,3-Dihydroxycinnamate. Reaction R06785.
3. From the substrate of step 1: trans-Cinnamate <=> trans-3-Hydroxycinnamate. Reaction R06781.
4. trans-3-Hydroxycinnamate <=> trans-2,3-Dihydroxycinnamate. Reaction R06787.
5. trans-2,3-Dihydroxycinnamate <=> 2-Hydroxy-6-ketononatrienedioate. Reaction R06788.
6. 2-Hydroxy-6-ketononatrienedioate <=> 2-Hydroxy-2,4-pentadienoate. 2-Hydroxy-6-ketononatrienedioate + H2O <=> 2-Hydroxy-2,4-pentadienoate + Fumarate (R06789, EC 3.7.1.14). Catalysed by 2-hydroxy-6-oxonona-2,4-dienedioate hydrolase: Intca_3167.
7. 2-Hydroxy-2,4-pentadienoate <=> 4-Hydroxy-2-oxopentanoate. Reaction R02601 (Intca_1096), as in step 5 of module M00569.
8. 4-Hydroxy-2-oxopentanoate <=> Acetaldehyde. Reaction R00750 (Intca_1094), as in step 6 of module M00569.
9. Acetaldehyde <=> Acetyl-CoA. Reaction R00228 (Intca_1095), as in step 7 of module M00569.

Trehalose biosynthesis, D-glucose-1P => trehalose (module M00565, partly present)
1. D-Glucose 1-phosphate <=> ADP-glucose. Reaction R00948 (Intca_1726), as in step 3 of module M00854.
2. ADP-glucose <=> Amylose. Reaction R02421.
3. Amylose <=> Starch. Reaction R02110 (Intca_2402, Intca_3217), as in step 5 of module M00854.
4. Starch <=> Maltodextrin. Starch + n H2O <=> (n+1) Maltodextrin (R11261, EC 3.2.1.68). Catalysed by isoamylase: Intca_1349, Intca_2397.
5. Maltodextrin <=> 1-alpha-D-[(1->4)-alpha-D-Glucosyl](n-1)-alpha-D-glucopyranoside (R01824, EC 5.4.99.15). Catalysed by (1->4)-alpha-D-glucan 1-alpha-D-glucosylmutase: Intca_1350.
6. 1-alpha-D-[(1->4)-alpha-D-Glucosyl](n-1)-alpha-D-glucopyranoside <=> alpha,alpha-Trehalose. 1-alpha-D-[(1->4)-alpha-D-Glucosyl](n-1)-alpha-D-glucopyranoside + H2O <=> alpha,alpha-Trehalose + Maltodextrin (R11256, EC 3.2.1.141). Catalysed by maltooligosyltrehalose trehalohydrolase: Intca_1351.

Tyrosine degradation, tyrosine => homogentisate (module M00044, partly present)
1. L-Tyrosine <=> 3-(4-Hydroxyphenyl)pyruvate. L-Tyrosine + 2-Oxoglutarate <=> 3-(4-Hydroxyphenyl)pyruvate + L-Glutamate (R00734, EC 2.6.1.9). Catalysed by histidinol-phosphate aminotransferase: Intca_0247, Intca_1539.
2. 3-(4-Hydroxyphenyl)pyruvate <=> Homogentisate. 3-(4-Hydroxyphenyl)pyruvate + Oxygen <=> Homogentisate + CO2 (R02521, EC 1.13.11.27). Catalysed by 4-hydroxyphenylpyruvate dioxygenase: Intca_1313.
3. Homogentisate <=> 4-Maleylacetoacetate. Homogentisate + Oxygen <=> 4-Maleylacetoacetate (R02519, EC 1.13.11.5). Catalysed by homogentisate 1,2-dioxygenase: Intca_1319.
4. 4-Maleylacetoacetate <=> 4-Fumarylacetoacetate. Reaction R03181.
5. 4-Fumarylacetoacetate <=> Acetoacetate + Fumarate. Acetoacetate + Fumarate <=> 4-Fumarylacetoacetate + H2O (R01364, EC 3.7.1.2). Catalysed by fumarylacetoacetase: Intca_1317.

F420 biosynthesis, archaea (module M00378, partly present)
1. 5-Amino-6-(1-D-ribitylamino)uracil <=> 5-Amino-5-(4-hydroxybenzyl)-6-(D-ribitylimino)-5,6-dihydrouracil. Reaction R12161.
2. 5-Amino-5-(4-hydroxybenzyl)-6-(D-ribitylimino)-5,6-dihydrouracil <=> 7,8-Didemethyl-8-hydroxy-5-deazariboflavin. Reaction R12162.
3. New starting compound: (2S)-2-Phospholactate <=> (2S)-Lactyl-2-diphospho-5'-guanosine. (2S)-2-Phospholactate + GTP <=> (2S)-Lactyl-2-diphospho-5'-guanosine + Diphosphate (R09397, EC 2.7.7.68). Catalysed by 2-phospho-L-lactate/phosphoenolpyruvate guanylyltransferase: Intca_2327.
4. (2S)-Lactyl-2-diphospho-5'-guanosine + 7,8-Didemethyl-8-hydroxy-5-deazariboflavin <=> Coenzyme F420-0. 7,8-Didemethyl-8-hydroxy-5-deazariboflavin + (2S)-Lactyl-2-diphospho-5'-guanosine <=> Coenzyme F420-0 + GMP (R09398, EC 2.7.8.28). Catalysed by LPPG:FO 2-phospho-L-lactate transferase: Intca_2520.
5. Coenzyme F420-0 <=> Coenzyme F420-1. Coenzyme F420-0 + GTP + L-Glutamate <=> Coenzyme F420-1 + GDP + Orthophosphate (R09399, EC 6.3.2.31). Catalysed by coenzyme F420-0:L-glutamate ligase / coenzyme F420-1:gamma-L-glutamate ligase: Intca_2521.
6. Coenzyme F420-1 <=> Coenzyme F420. Coenzyme F420-1 + GTP + L-Glutamate <=> Coenzyme F420 + GDP + Orthophosphate (R09400, EC 6.3.2.34). Catalysed by coenzyme F420-0:L-glutamate ligase / coenzyme F420-1:gamma-L-glutamate ligase: Intca_2521.

Biotin biosynthesis, pimeloyl-ACP/CoA => biotin (module M00123, partly present)
1. Pimeloyl-[acyl-carrier protein] <=> 8-Amino-7-oxononanoate. Pimeloyl-[acyl-carrier protein] + L-Alanine <=> 8-Amino-7-oxononanoate + Acyl-carrier protein + CO2 (R10124, EC 2.3.1.47). Catalysed by 8-amino-7-oxononanoate synthase: Intca_2346.
2. New starting compound: Pimeloyl-CoA <=> 8-Amino-7-oxononanoate. Pimeloyl-CoA + L-Alanine <=> 8-Amino-7-oxononanoate + CoA + CO2 (R03210, EC 2.3.1.47). Catalysed by 8-amino-7-oxononanoate synthase: Intca_2346.
3. 8-Amino-7-oxononanoate <=> 7,8-Diaminononanoate. S-Adenosyl-L-methionine + 8-Amino-7-oxononanoate <=> S-Adenosyl-4-methylthio-2-oxobutanoate + 7,8-Diaminononanoate (R03231, EC 2.6.1.62). Catalysed by adenosylmethionine---8-amino-7-oxononanoate aminotransferase: Intca_2345.
4. 7,8-Diaminononanoate <=> Dethiobiotin. Reaction R03182.
5. Dethiobiotin <=> Biotin. Dethiobiotin + Sulfur donor + 2 S-Adenosyl-L-methionine + 2 e- + 2 H+ <=> Biotin + 2 L-Methionine + 2 5'-Deoxyadenosine (R01078, EC 2.8.1.6). Catalysed by biotin synthase: Intca_2344.

Denitrification, nitrate => nitrogen (module M00529, partly present)
1. Nitrate <=> Nitrite. Reaction R00798 (Intca_0386, Intca_0385, Intca_0383), as in step 1 of module M00530.
2. Nitrite <=> Nitric oxide. Nitric oxide + H2O + Ferricytochrome c <=> Nitrite + Ferrocytochrome c + H+ (R00783, EC 1.7.2.1). Catalysed by nitrite reductase (NO-forming): Intca_3403. Alternatively: Nitric oxide + H2O + Oxidized azurin <=> Nitrite + Reduced azurin + H+ (R00785, EC 1.7.2.1). Catalysed by nitrite reductase (NO-forming): Intca_3403.
3. Nitric oxide <=> Nitrous oxide. 2 Nitric oxide + 2 Ferrocytochrome c + 2 H+ <=> Nitrous oxide + 2 Ferricytochrome c + H2O (R00294, EC 1.7.2.5). Catalysed by nitric oxide reductase subunit B: Intca_0298.
4. Nitrous oxide <=> Nitrogen. Reaction R02804.

Fatty acid biosynthesis, initiation (module M00082, partly present)
1. Acetyl-CoA <=> Malonyl-CoA. ATP + Acetyl-CoA + HCO3- <=> ADP + Orthophosphate + Malonyl-CoA (R00742, EC 6.4.1.2). Catalysed by acetyl-CoA/propionyl-CoA/long-chain acyl-CoA carboxylase, biotin carboxylase, biotin carboxyl carrier protein: biotin (Intca_1228).
2. Malonyl-CoA <=> Malonyl-[acyl-carrier protein]. Malonyl-CoA + Acyl-carrier protein <=> CoA + Malonyl-[acyl-carrier protein] (R01626, EC 2.3.1.39). Catalysed by [acyl-carrier-protein] S-malonyltransferase: Intca_2062.
3. From the substrate of step 1: Acetyl-CoA <=> Acetyl-[acyl-carrier protein]. Reaction R01624.
4. Acetyl-[acyl-carrier protein] + Malonyl-[acyl-carrier protein] <=> Acetoacetyl-[acp]. Acetyl-[acyl-carrier protein] + Malonyl-[acyl-carrier protein] <=> Acetoacetyl-[acp] + CO2 + Acyl-carrier protein (R04355, EC 2.3.1.179). Catalysed by 3-oxoacyl-[acyl-carrier-protein] synthase II: Intca_2065.
- Alternative to steps 3-4: Acetyl-CoA + Malonyl-[acyl-carrier protein] <=> Acetoacetyl-[acp]. Acetyl-CoA + Malonyl-[acyl-carrier protein] <=> Acetoacetyl-[acp] + CoA + CO2 (R10707, EC 2.3.1.180). Catalysed by 3-oxoacyl-[acyl-carrier-protein] synthase III: Intca_2063.

Molybdenum cofactor biosynthesis, GTP => molybdenum cofactor (module M00880, partly present)
1. GTP <=> (8S)-3',8-Cyclo-7,8-dihydroguanosine 5'-triphosphate. GTP + S-Adenosyl-L-methionine + Reduced acceptor <=> (8S)-3',8-Cyclo-7,8-dihydroguanosine 5'-triphosphate + 5'-Deoxyadenosine + L-Methionine + Acceptor (R09394, EC 4.1.99.22). Catalysed by GTP 3',8-cyclase: Intca_1719.
2. (8S)-3',8-Cyclo-7,8-dihydroguanosine 5'-triphosphate <=> Precursor Z. (8S)-3',8-Cyclo-7,8-dihydroguanosine 5'-triphosphate + H2O <=> Precursor Z + Diphosphate (R11372, EC 4.6.1.17). Catalysed by cyclic pyranopterin monophosphate synthase: Intca_0892.
3. Precursor Z <=> Molybdopterin. Precursor Z + 2 Thiocarboxy-[sulfur-carrier protein] <=> Molybdopterin + 2 Sulfur-carrier protein (R09395, EC 2.8.1.12). Catalysed by molybdopterin synthase catalytic subunit: Intca_2542.
4. Molybdopterin <=> Adenylated molybdopterin. Reaction R09726.
5. Adenylated molybdopterin <=> Molybdoenzyme molybdenum cofactor. Adenylated molybdopterin + Molybdate <=> Molybdoenzyme molybdenum cofactor + AMP + H2O (R09735, EC 2.10.1.1). Catalysed by molybdopterin molybdotransferase: Intca_0123.

Phenylalanine biosynthesis, chorismate => phenylpyruvate => phenylalanine (module M00024, partly present)
1. Chorismate <=> Prephenate (R01715, EC 5.4.99.5). Catalysed by chorismate mutase: Intca_2305.
2. Prephenate <=> Phenylpyruvate. Prephenate <=> Phenylpyruvate + H2O + CO2 (R01373, EC 4.2.1.51). Catalysed by prephenate dehydratase: Intca_0172.
3. Phenylpyruvate <=> L-Phenylalanine. L-Phenylalanine + 2-Oxoglutarate <=> Phenylpyruvate + L-Glutamate (R00694, EC 2.6.1.9). Catalysed by histidinol-phosphate aminotransferase: Intca_0247, Intca_1539.

GABA (gamma-Aminobutyrate) shunt (module M00027, partly present)
1. L-Glutamate <=> 4-Aminobutanoate. Reaction R00261.
2. 4-Aminobutanoate <=> Succinate semialdehyde. 4-Aminobutanoate + 2-Oxoglutarate <=> Succinate semialdehyde + L-Glutamate (R01648, EC 2.6.1.19). Catalysed by 4-aminobutyrate aminotransferase / (S)-3-amino-2-methylpropionate transaminase / 5-aminovalerate transaminase: Intca_2870.
3. Succinate semialdehyde <=> Succinate. Succinate semialdehyde + NAD+ + H2O <=> Succinate + NADH + H+ (R00713, EC 1.2.1.16). Catalysed by succinate-semialdehyde dehydrogenase / glutarate-semialdehyde dehydrogenase: Intca_2248. Alternatively: Succinate semialdehyde + NADP+ + H2O <=> Succinate + NADPH + H+ (R00714, EC 1.2.1.16, 1.2.1.79). Catalysed by succinate-semialdehyde dehydrogenase / glutarate-semialdehyde dehydrogenase: Intca_2248.

Methionine degradation (module M00035, partly present)
1. L-Methionine <=> S-Adenosyl-L-methionine. Orthophosphate + Diphosphate + S-Adenosyl-L-methionine <=> ATP + L-Methionine + H2O (R00177, EC 2.5.1.6). Catalysed by S-adenosylmethionine synthetase: Intca_1612.
2. S-Adenosyl-L-methionine <=> S-Adenosyl-L-homocysteine. Reaction R04858.
3. S-Adenosyl-L-homocysteine <=> L-Homocysteine. S-Adenosyl-L-homocysteine + H2O <=> Adenosine + L-Homocysteine (R00192, EC 3.13.2.1). Catalysed by adenosylhomocysteinase: Intca_2510.
4. L-Serine + L-Homocysteine <=> L-Cystathionine. L-Serine + L-Homocysteine <=> L-Cystathionine + H2O (R01290, EC 4.2.1.22). Catalysed by cystathionine beta-synthase: Intca_0941.

Histidine degradation, histidine => N-formiminoglutamate => glutamate (module M00045, partly present)
1. L-Histidine <=> Urocanate. L-Histidine <=> Urocanate + Ammonia (R01168, EC 4.3.1.3). Catalysed by histidine ammonia-lyase: Intca_3340.
2. Urocanate <=> 4-Imidazolone-5-propanoate. 4-Imidazolone-5-propanoate <=> Urocanate + H2O (R02914, EC 4.2.1.49). Catalysed by urocanate hydratase: Intca_3339.
3. 4-Imidazolone-5-propanoate <=> N-Formimino-L-glutamate. 4-Imidazolone-5-propanoate + H2O <=> N-Formimino-L-glutamate (R02288, EC 3.5.2.7). Catalysed by imidazolonepropionase: Intca_3334.
4. N-Formimino-L-glutamate <=> N-Formyl-L-glutamate. Reaction R02286.
5. N-Formyl-L-glutamate <=> L-Glutamate. Reaction R00525.

Assimilatory sulfate reduction, sulfate => H2S (module M00176, partly present)
1. Sulfate <=> Adenylyl sulfate. ATP + Sulfate <=> Diphosphate + Adenylyl sulfate (R00529, EC 2.7.7.4). Catalysed by sulfate adenylyltransferase subunit 1: Intca_1160; sulfate adenylyltransferase subunit 2: Intca_1159.
2. Adenylyl sulfate <=> 3'-Phosphoadenylyl sulfate. Reaction R00509.
3. 3'-Phosphoadenylyl sulfate <=> Sulfite. Thioredoxin + 3'-Phosphoadenylyl sulfate <=> Thioredoxin disulfide + Sulfite + Adenosine 3',5'-bisphosphate (R02021, EC 1.8.4.8). Catalysed by phosphoadenosine phosphosulfate reductase: Intca_0083.
4. Sulfite <=> Hydrogen sulfide. Hydrogen sulfide + 6 Oxidized ferredoxin + 3 H2O <=> Sulfite + 6 Reduced ferredoxin + 6 H+ (R00859, EC 1.8.7.1). Catalysed by sulfite reductase (ferredoxin): Intca_0082.

Isoleucine biosynthesis, pyruvate => 2-oxobutanoate (module M00535, partly present)
1. Pyruvate <=> (R)-2-Methylmalate. Reaction R07399.
2. (R)-2-Methylmalate <=> 2-Methylmaleate. (R)-2-Methylmalate <=> 2-Methylmaleate + H2O (R03896, EC 4.2.1.35). Catalysed by 3-isopropylmalate/(R)-2-methylmalate dehydratase large subunit: Intca_2331; 3-isopropylmalate/(R)-2-methylmalate dehydratase small subunit: Intca_2330.
3. 2-Methylmaleate <=> D-erythro-3-Methylmalate. 2-Methylmaleate + H2O <=> D-erythro-3-Methylmalate (R03898, EC 4.2.1.35). Catalysed by 3-isopropylmalate/(R)-2-methylmalate dehydratase large subunit: Intca_2331; 3-isopropylmalate/(R)-2-methylmalate dehydratase small subunit: Intca_2330.
4. D-erythro-3-Methylmalate <=> 2-Oxobutanoate. 2-Oxobutanoate + CO2 + NADH + H+ <=> D-erythro-3-Methylmalate + NAD+ (R00994, EC 1.1.1.85). Catalysed by 3-isopropylmalate dehydrogenase: Intca_2356.

Hydroxyproline degradation, trans-4-hydroxy-L-proline => 2-oxoglutarate (module M00948, partly present)
1. Hydroxyproline <=> cis-4-Hydroxy-D-proline. Reaction R03296.
2. cis-4-Hydroxy-D-proline <=> 1-Pyrroline-4-hydroxy-2-carboxylate. cis-4-Hydroxy-D-proline + Acceptor <=> 1-Pyrroline-4-hydroxy-2-carboxylate + Reduced acceptor (R11428, EC 1.5.99.-). Catalysed by D-hydroxyproline dehydrogenase subunit alpha: Intca_3182.
3. 1-Pyrroline-4-hydroxy-2-carboxylate <=> 2,5-Dioxopentanoate. 1-Pyrroline-4-hydroxy-2-carboxylate + H2O <=> 2,5-Dioxopentanoate + Ammonia (R02280, EC 3.5.4.22). Catalysed by 1-pyrroline-4-hydroxy-2-carboxylate deaminase: Intca_3181.
4. 2,5-Dioxopentanoate <=> 2-Oxoglutarate. 2,5-Dioxopentanoate + NADP+ + H2O <=> 2-Oxoglutarate + NADPH + H+ (R00264, EC 1.2.1.26, 1.2.1.3). Catalysed by aldehyde dehydrogenase (NAD+): Intca_1221, Intca_2146; 2,5-dioxopentanoate dehydrogenase: Intca_3185.

Thiamine salvage pathway, HMP/HET => TMP (module M00899, partly present)
1. 5-(2-Hydroxyethyl)-4-methylthiazole <=> 4-Methyl-5-(2-phosphooxyethyl)thiazole. Reaction R04448.
2. New starting compound: 4-Amino-5-hydroxymethyl-2-methylpyrimidine <=> 4-Amino-2-methyl-5-(phosphooxymethyl)pyrimidine. ATP + 4-Amino-5-hydroxymethyl-2-methylpyrimidine <=> ADP + 4-Amino-2-methyl-5-(phosphooxymethyl)pyrimidine (R03471, EC 2.7.1.49). Catalysed by hydroxymethylpyrimidine/phosphomethylpyrimidine kinase: hydroxymethylpyrimidine.
3. 4-Amino-2-methyl-5-(phosphooxymethyl)pyrimidine <=> 4-Amino-5-hydroxymethyl-2-methylpyrimidine diphosphate. Reaction R04509 (hydroxymethylpyrimidine), as in step 7 of module M00895.
4. 4-Amino-5-hydroxymethyl-2-methylpyrimidine diphosphate + 4-Methyl-5-(2-phosphooxyethyl)thiazole <=> Thiamin monophosphate. 4-Amino-5-hydroxymethyl-2-methylpyrimidine diphosphate + 4-Methyl-5-(2-phosphooxyethyl)thiazole <=> Diphosphate + Thiamin monophosphate (R03223, EC 2.5.1.3). Catalysed by thiamine-phosphate pyrophosphorylase: Intca_1400, Intca_1404.

Glutathione biosynthesis, glutamate => glutathione (module M00118, partly present)
1. L-Glutamate <=> gamma-L-Glutamyl-L-cysteine. ATP + L-Glutamate + L-Cysteine <=> ADP + Orthophosphate + gamma-L-Glutamyl-L-cysteine (R00894, EC 6.3.2.2). Catalysed by glutamate---cysteine ligase / carboxylate-amine ligase: Intca_0457.
2. gamma-L-Glutamyl-L-cysteine <=> Glutathione. ATP + gamma-L-Glutamyl-L-cysteine + Glycine <=> ADP + Orthophosphate + Glutathione (R00497, EC 6.3.2.3). Catalysed by glutathione synthase: Intca_3215.

Acylglycerol degradation (module M00098, partly present)
1. Triacylglycerol <=> 1,2-Diacyl-sn-glycerol. Triacylglycerol + H2O <=> 1,2-Diacyl-sn-glycerol + Fatty acid (R02250, EC 3.1.1.3). Catalysed by triacylglycerol lipase: Intca_1057.
2. 1,2-Diacyl-sn-glycerol <=> 1-Acylglycerol. 1,2-Diacyl-sn-glycerol + H2O <=> 1-Acylglycerol + Fatty acid (R02687, EC 3.1.1.3). Catalysed by triacylglycerol lipase: Intca_1057.
3. 1-Acylglycerol <=> Glycerol. Reaction R01351.

Glycogen degradation, glycogen => glucose-6P (module M00855, partly present)
1. Starch <=> D-Glucose 1-phosphate. Starch + Orthophosphate <=> Amylose + D-Glucose 1-phosphate (R02111, EC 2.4.1.1). Catalysed by glycogen phosphorylase: Intca_2398; 4-alpha-glucanotransferase: Intca_3197.
2. D-Glucose 1-phosphate <=> D-Glucose 6-phosphate (R08639, EC 5.4.2.2). Catalysed by phosphoglucomutase: Intca_2403.

UDP-GalNAcA biosynthesis, UDP-GlcNAc => UDP-GalNAcA (module M01036, partly present)
1. UDP-N-acetyl-alpha-D-glucosamine <=> UDP-N-acetyl-2-amino-2-deoxy-D-glucuronate. UDP-N-acetyl-alpha-D-glucosamine + 2 NAD+ + H2O <=> UDP-N-acetyl-2-amino-2-deoxy-D-glucuronate + 2 NADH + 2 H+ (R00421, EC 1.1.1.136). Catalysed by UDP-N-acetyl-D-glucosamine/UDP-N-acetyl-D-galactosamine dehydrogenase: Intca_2644; UDP-N-acetyl-D-glucosamine dehydrogenase: Intca_3290.
2. UDP-N-acetyl-2-amino-2-deoxy-D-glucuronate <=> UDP-N-acetyl-D-galactosaminuronic acid. Reaction R08706.
3. From the substrate of step 1: UDP-N-acetyl-alpha-D-glucosamine <=> UDP-N-acetyl-D-galactosamine. Reaction R00418.
4. UDP-N-acetyl-D-galactosamine <=> UDP-N-acetyl-D-galactosaminuronic acid. UDP-N-acetyl-D-galactosamine + 2 NAD+ + H2O <=> UDP-N-acetyl-D-galactosaminuronic acid + 2 NADH + 2 H+ (R06894, EC 1.1.1.-). Catalysed by UDP-N-acetyl-D-glucosamine/UDP-N-acetyl-D-galactosamine dehydrogenase: Intca_2644.

Further reactions
- Acetoacetyl-[acp] <=> (3R)-3-Hydroxybutanoyl-[acyl-carrier protein]. (3R)-3-Hydroxybutanoyl-[acyl-carrier protein] + NADP+ <=> Acetoacetyl-[acp] + NADPH + H+ (R04533, EC 1.1.1.100). Catalysed by 3-oxoacyl-[acyl-carrier protein] reductase: Intca_1722, Intca_1889, Intca_2264, Intca_3212.
- Butyryl-[acp] + Malonyl-[acyl-carrier protein] <=> 3-Oxohexanoyl-[acp]. Butyryl-[acp] + Malonyl-[acyl-carrier protein] <=> 3-Oxohexanoyl-[acp] + CO2 + Acyl-carrier protein (R04952, EC 2.3.1.179). Catalysed by 3-oxoacyl-[acyl-carrier-protein] synthase II: Intca_2065.
- 3-Oxohexanoyl-[acp] <=> (3R)-3-Hydroxyhexanoyl-[acyl-carrier protein]. (3R)-3-Hydroxyhexanoyl-[acyl-carrier protein] + NADP+ <=> 3-Oxohexanoyl-[acp] + NADPH + H+ (R04953, EC 1.1.1.100). Catalysed by 3-oxoacyl-[acyl-carrier protein] reductase: Intca_1722, Intca_1889, Intca_2264, Intca_3212.
- Hexanoyl-[acp] + Malonyl-[acyl-carrier protein] <=> 3-Oxooctanoyl-[acp]. Hexanoyl-[acp] + Malonyl-[acyl-carrier protein] <=> 3-Oxooctanoyl-[acp] + CO2 + Acyl-carrier protein (R04957, EC 2.3.1.179). Catalysed by 3-oxoacyl-[acyl-carrier-protein] synthase II: Intca_2065.
- 3-Oxooctanoyl-[acp] <=> (3R)-3-Hydroxyoctanoyl-[acyl-carrier protein]. (3R)-3-Hydroxyoctanoyl-[acyl-carrier protein] + NADP+ <=> 3-Oxooctanoyl-[acp] + NADPH + H+ (R04536, EC 1.1.1.100). Catalysed by 3-oxoacyl-[acyl-carrier protein] reductase: Intca_1722, Intca_1889, Intca_2264, Intca_3212.
- Octanoyl-[acp] + Malonyl-[acyl-carrier protein] <=> 3-Oxodecanoyl-[acp]. Octanoyl-[acp] + Malonyl-[acyl-carrier protein] <=> 3-Oxodecanoyl-[acp] + CO2 + Acyl-carrier protein (R04960, EC 2.3.1.179). Catalysed by 3-oxoacyl-[acyl-carrier-protein] synthase II: Intca_2065.
- 3-Oxodecanoyl-[acp] <=> (3R)-3-Hydroxydecanoyl-[acyl-carrier protein]. (3R)-3-Hydroxydecanoyl-[acyl-carrier protein] + NADP+ <=> 3-Oxodecanoyl-[acp] + NADPH (R04534, EC 1.1.1.100). Catalysed by 3-oxoacyl-[acyl-carrier protein] reductase: Intca_1722, Intca_1889, Intca_2264, Intca_3212.
- Decanoyl-[acp] + Malonyl-[acyl-carrier protein] <=> 3-Oxododecanoyl-[acp]. Decanoyl-[acp] + Malonyl-[acyl-carrier protein] <=> 3-Oxododecanoyl-[acp] + CO2 + Acyl-carrier protein (R04963, EC 2.3.1.179). Catalysed by 3-oxoacyl-[acyl-carrier-protein] synthase II: Intca_2065.
- 3-Oxododecanoyl-[acp] <=> (3R)-3-Hydroxydodecanoyl-[acyl-carrier protein]. (3R)-3-Hydroxydodecanoyl-[acyl-carrier protein] + NADP+ <=> 3-Oxododecanoyl-[acp] + NADPH + H+ (R04964, EC 1.1.1.100). Catalysed by 3-oxoacyl-[acyl-carrier protein] reductase: Intca_1722, Intca_1889, Intca_2264, Intca_3212.
- Dodecanoyl-[acyl-carrier protein] + Malonyl-[acyl-carrier protein] <=> 3-Oxotetradecanoyl-[acp]. Dodecanoyl-[acyl-carrier protein] + Malonyl-[acyl-carrier protein] <=> 3-Oxotetradecanoyl-[acp] + CO2 + Acyl-carrier protein (R04726, EC 2.3.1.179). Catalysed by 3-oxoacyl-[acyl-carrier-protein] synthase II: Intca_2065.
- 3-Oxotetradecanoyl-[acp] <=> (3R)-3-Hydroxytetradecanoyl-[acyl-carrier protein]. (3R)-3-Hydroxytetradecanoyl-[acyl-carrier protein] + NADP+ <=> 3-Oxotetradecanoyl-[acp] + NADPH + H+ (R04566, EC 1.1.1.100). Catalysed by 3-oxoacyl-[acyl-carrier protein] reductase: Intca_1722, Intca_1889, Intca_2264, Intca_3212.
- Tetradecanoyl-[acp] + Malonyl-[acyl-carrier protein] <=> 3-Oxohexadecanoyl-[acp]. Tetradecanoyl-[acp] + Malonyl-[acyl-carrier protein] <=> 3-Oxohexadecanoyl-[acp] + CO2 + Acyl-carrier protein (R04968, EC 2.3.1.179). Catalysed by 3-oxoacyl-[acyl-carrier-protein] synthase II: Intca_2065.
- 3-Oxohexadecanoyl-[acp] <=> (3R)-3-Hydroxypalmitoyl-[acyl-carrier protein]. (3R)-3-Hydroxypalmitoyl-[acyl-carrier protein] + NADP+ <=> 3-Oxohexadecanoyl-[acp] + NADPH + H+ (R04543, EC 1.1.1.100). Catalysed by 3-oxoacyl-[acyl-carrier protein] reductase: Intca_1722, Intca_1889, Intca_2264, Intca_3212.
- 3-Hydroxypropionyl-CoA <=> Propenoyl-CoA. 3-Hydroxypropionyl-CoA <=> Propenoyl-CoA + H2O (R03045, EC 4.2.1.17). Catalysed by enoyl-CoA hydratase: Intca_0259, Intca_2395.
- Propanoyl-CoA <=> (S)-Methylmalonyl-CoA. ATP + Propanoyl-CoA + HCO3- <=> ADP + Orthophosphate + (S)-Methylmalonyl-CoA (R01859, EC 6.4.1.3). Catalysed by acetyl-CoA/propionyl-CoA/long-chain acyl-CoA carboxylase, biotin carboxylase, biotin carboxyl carrier protein: biotin; propionyl-CoA/long-chain acyl-CoA carboxylase carboxyl transferase subunit: Intca_1244.
- (S)-Methylmalonyl-CoA <=> (R)-Methylmalonyl-CoA. (R)-Methylmalonyl-CoA <=> (S)-Methylmalonyl-CoA (R02765, EC 5.1.99.1). Catalysed by methylmalonyl-CoA/ethylmalonyl-CoA epimerase: Intca_2411.
- (R)-Methylmalonyl-CoA <=> Succinyl-CoA (R00833, EC 5.4.99.2). Catalysed by methylmalonyl-CoA mutase, N-terminal domain: Intca_1209.
- Propanoyl-CoA <=> L-erythro-3-Methylmalyl-CoA. Propanoyl-CoA + Glyoxylate <=> L-erythro-3-Methylmalyl-CoA (R00934, EC 4.1.3.24). Catalysed by malyl-CoA/(S)-citramalyl-CoA lyase: Intca_2587.
- (3S)-Citramalyl-CoA <=> Acetyl-CoA + Pyruvate (R00237, EC 4.1.3.25). Catalysed by malyl-CoA/(S)-citramalyl-CoA lyase: Intca_2587.
- Long-chain trans-2-enoyl-[acyl-carrier protein] => Long-chain acyl-[acyl-carrier protein]. Long-chain acyl-[acyl-carrier protein] + NAD+ <=> Long-chain trans-2-enoyl-[acyl-carrier protein] + NADH + H+ (R13261, EC 1.3.1.118). Catalysed by meromycolic acid enoyl-[acyl-carrier protein] reductase: Intca_1723.
- Very-long-chain trans-2-enoyl-[acyl-carrier protein] => Very-long-chain acyl-[acyl-carrier protein]. Very-long-chain acyl-[acyl-carrier protein] + NAD+ <=> Very-long-chain trans-2-enoyl-[acyl-carrier protein] + NADH + H+ (R13265, EC 1.3.1.118). Catalysed by meromycolic acid enoyl-[acyl-carrier protein] reductase: Intca_1723.
- Ultra-long-chain mono-unsaturated trans-2-enoyl-[acyl-carrier protein] <=> Ultra-long-chain mono-unsaturated acyl-[acyl-carrier protein]. Ultra-long-chain mono-unsaturated acyl-[acyl-carrier protein] + NAD+ <=> Ultra-long-chain mono-unsaturated trans-2-enoyl-[acyl-carrier protein] + NADH + H+ (R13269, EC 1.3.1.118). Catalysed by meromycolic acid enoyl-[acyl-carrier protein] reductase: Intca_1723.
- Ultra-long-chain di-unsaturated trans-2-enoyl-[acyl-carrier protein] <=> Ultra-long-chain di-unsaturated acyl-[acyl-carrier protein]. Ultra-long-chain di-unsaturated acyl-[acyl-carrier protein] + NAD+ <=> Ultra-long-chain di-unsaturated trans-2-enoyl-[acyl-carrier protein] + NADH + H+ (R13273, EC 1.3.1.118). Catalysed by meromycolic acid enoyl-[acyl-carrier protein] reductase: Intca_1723.
- 3-Oxo-OPC8-CoA <=> OPC6-CoA. OPC6-CoA + Acetyl-CoA <=> CoA + 3-Oxo-OPC8-CoA (R07891, EC 2.3.1.16). Catalysed by acetyl-CoA acyltransferase: Intca_1913.
- 3-Oxo-OPC6-CoA <=> OPC4-CoA. OPC4-CoA + Acetyl-CoA <=> CoA + 3-Oxo-OPC6-CoA (R07895, EC 2.3.1.16). Catalysed by acetyl-CoA acyltransferase: Intca_1913.
- 3-Oxo-OPC4-CoA <=> (+)-7-Isojasmonic acid CoA. (+)-7-Isojasmonic acid CoA + Acetyl-CoA <=> CoA + 3-Oxo-OPC4-CoA (R07899, EC 2.3.1.16). Catalysed by acetyl-CoA acyltransferase: Intca_1913.
- (2S)-Ethylmalonyl-CoA <=> (2R)-Ethylmalonyl-CoA (R09979, EC 5.1.99.1). Catalysed by methylmalonyl-CoA/ethylmalonyl-CoA epimerase: Intca_2411.
- (2R)-Ethylmalonyl-CoA <=> (2S)-Methylsuccinyl-CoA (R09292, EC 5.4.99.63). Catalysed by ethylmalonyl-CoA mutase: Intca_2425.
- 2-Oxoglutarate <=> L-Glutamate. L-Glutamate + NADP+ + H2O <=> 2-Oxoglutarate + Ammonia + NADPH + H+ (R00248, EC 1.4.1.13, 1.4.1.4). Catalysed by glutamate dehydrogenase (NADP+): Intca_2733; glutamate synthase (NADPH) large chain: Intca_1644; glutamate synthase (NADPH) small chain: Intca_1645.
- D-Erythrose 4-phosphate + Glycerone phosphate <=> Sedoheptulose 1,7-bisphosphate. Sedoheptulose 1,7-bisphosphate <=> Glycerone phosphate + D-Erythrose 4-phosphate (R01829, EC 4.1.2.13). Catalysed by fructose-bisphosphate aldolase, class II: Intca_3265.
- 5'-Methylthioadenosine <=> S-Methyl-5-thio-D-ribose 1-phosphate. 5'-Methylthioadenosine + Orthophosphate <=> Adenine + S-Methyl-5-thio-D-ribose 1-phosphate (R01402, EC 2.4.2.28). Catalysed by 5'-methylthioadenosine phosphorylase: Intca_0886; purine-nucleoside/S-methyl-5'-thioadenosine phosphorylase / adenosine deaminase: Intca_1523.
- Cobalt-sirohydrochlorin <=> Cobalt-factor III. Cobalt-sirohydrochlorin + S-Adenosyl-L-methionine <=> Cobalt-factor III + S-Adenosyl-L-homocysteine (R05808, EC 2.1.1.151). Catalysed by precorrin-2 C20-methyltransferase / precorrin-3B C17-methyltransferase: precorrin-3.
- Cobalt-precorrin 4 <=> Cobalt-precorrin 5A. Cobalt-precorrin 4 + S-Adenosyl-L-methionine <=> Cobalt-precorrin 5A + S-Adenosyl-L-homocysteine (R05810, EC 2.1.1.271). Catalysed by precorrin-4/cobalt-precorrin-4 C11-methyltransferase: Intca_0807.
- Cobalt-precorrin 6 <=> Cobalt-dihydro-precorrin 6. Cobalt-precorrin 6 + NADH + H+ <=> Cobalt-dihydro-precorrin 6 + NAD+ (R05812, EC 1.3.1.106). Catalysed by precorrin-6A/cobalt-precorrin-6A reductase: Intca_0801.
- Cobalt-dihydro-precorrin 6 <=> Cobalt-precorrin 7. Cobalt-dihydro-precorrin 6 + S-Adenosyl-L-methionine <=> Cobalt-precorrin 7 + S-Adenosyl-L-homocysteine + CO2 (R07774, EC 2.1.1.196). Catalysed by precorrin-6B C5,15-methyltransferase / cobalt-precorrin-6B C5,C15-methyltransferase: Intca_0806.
- Cobalt-precorrin 7 <=> Cobalt-precorrin 8. Cobalt-precorrin 7 + S-Adenosyl-L-methionine <=> Cobalt-precorrin 8 + S-Adenosyl-L-homocysteine (R07775, EC 2.1.1.289). Catalysed by precorrin-6B C5,15-methyltransferase / cobalt-precorrin-6B C5,C15-methyltransferase: Intca_0806.
- Cobalt-precorrin 8 <=> Cobyrinate (R05814, EC 5.4.99.60). Catalysed by precorrin-8X/cobalt-precorrin-8 methylmutase: Intca_0774.
- Cobyrinate <=> Cob(II)yrinate a,c diamide. Cobyrinate + 2 L-Glutamine + 2 ATP + 2 H2O <=> Cob(II)yrinate a,c diamide + 2 L-Glutamate + 2 ADP + 2 Orthophosphate (R05815, EC 6.3.5.11). Catalysed by cobyrinic acid a,c-diamide synthase: hydrogenobyrinic.
- Dolichyl phosphate D-mannose + [Protein]-L-serine <=> (Man)1 (Ser/Thr)1. Dolichyl phosphate D-mannose + [Protein]-L-serine <=> Dolichyl phosphate + G13027 (R07620, EC 2.4.1.109). Catalysed by dolichyl-phosphate-mannose-protein mannosyltransferase: Intca_0902.
- 5-Aminopentanoate <=> 5-Oxopentanoate. 5-Aminopentanoate + 2-Oxoglutarate <=> 5-Oxopentanoate + L-Glutamate (R02274, EC 2.6.1.48). Catalysed by 4-aminobutyrate aminotransferase / (S)-3-amino-2-methylpropionate transaminase / 5-aminovalerate transaminase: Intca_2870.
- 5-Oxopentanoate <=> Glutarate. 5-Oxopentanoate + NAD+ + H2O <=> Glutarate + NADH + H+ (R02401, EC 1.2.1.20). Catalysed by succinate-semialdehyde dehydrogenase / glutarate-semialdehyde dehydrogenase: Intca_2248.
- (S)-2-Hydroxyglutarate <=> 2-Oxoglutarate. (S)-2-Hydroxyglutarate + Quinone <=> 2-Oxoglutarate + Hydroquinone (R12217, EC 1.1.5.13). Catalysed by (S)-2-hydroxyglutarate dehydrogenase: Intca_3198.
- Glutaryl-CoA <=> Crotonoyl-CoA. Glutaryl-CoA + Electron-transferring flavoprotein <=> Crotonoyl-CoA + Reduced electron-transferring flavoprotein + CO2 (R02488, EC 1.3.8.6). Catalysed by glutaryl-CoA dehydrogenase: Intca_3530.
- L-2-Aminoadipate <=> 2-Oxoadipate. L-2-Aminoadipate + 2-Oxoglutarate <=> 2-Oxoadipate + L-Glutamate (R01939, EC 2.6.1.39). Catalysed by 2-aminoadipate transaminase: Intca_3602.
- D-Glycerate <=> 2-Phospho-D-glycerate. D-Glycerate + ATP <=> 2-Phospho-D-glycerate + ADP (R08572, EC 2.7.1.165). Catalysed by glycerate 2-kinase: Intca_1999.
- Glycolate + Oxygen <=> Glyoxylate + Hydrogen peroxide (R00475, EC 1.1.3.15). Catalysed by glycolate dehydrogenase FAD-linked subunit: Intca_0050, Intca_0826, Intca_2215; glycolate dehydrogenase FAD-binding subunit: Intca_0827; glycolate dehydrogenase iron-sulfur subunit: Intca_0049, Intca_0828.
- Glyoxylate + L-Glutamate <=> 2-Oxoglutarate + Glycine. Glycine + 2-Oxoglutarate <=> Glyoxylate + L-Glutamate (R00372, EC 2.6.1.-). Catalysed by 2-aminoadipate transaminase: Intca_3602.
- Glyoxylate <=> Glycine. L-Alanine + Glyoxylate <=> Pyruvate + Glycine (R00369, EC 2.6.1.-). Catalysed by 2-aminoadipate transaminase: Intca_3602.
- Malonyl-[acp] methyl ester <=> 3-Ketoglutaryl-[acp] methyl ester. Malonyl-[acp] methyl ester + Malonyl-[acyl-carrier protein] <=> 3-Ketoglutaryl-[acp] methyl ester + CO2 + Acyl-carrier protein (R10115, EC 2.3.1.179). Catalysed by 3-oxoacyl-[acyl-carrier-protein] synthase II: Intca_2065.
- 3-Ketoglutaryl-[acp] methyl ester <=> 3-Hydroxyglutaryl-[acp] methyl ester. 3-Ketoglutaryl-[acp] methyl ester + NADPH + H+ <=> 3-Hydroxyglutaryl-[acp] methyl ester + NADP+ (R10116, EC 1.1.1.100). Catalysed by 3-oxoacyl-[acyl-carrier protein] reductase: Intca_1722, Intca_1889, Intca_2264, Intca_3212.
- Glutaryl-[acp] methyl ester <=> 3-Ketopimeloyl-[acp] methyl ester. Glutaryl-[acp] methyl ester + Malonyl-[acyl-carrier protein] <=> 3-Ketopimeloyl-[acp] methyl ester + CO2 + Acyl-carrier protein (R10119, EC 2.3.1.179). Catalysed by 3-oxoacyl-[acyl-carrier-protein] synthase II: Intca_2065.
- 3-Ketopimeloyl-[acp] methyl ester <=> 3-Hydroxypimeloyl-[acp] methyl ester. 3-Ketopimeloyl-[acp] methyl ester + NADPH + H+ <=> 3-Hydroxypimeloyl-[acp] methyl ester + NADP+ (R10120, EC 1.1.1.100). Catalysed by 3-oxoacyl-[acyl-carrier protein] reductase: Intca_1722, Intca_1889, Intca_2264, Intca_3212.
- 2-Methoxy-6-all-trans-polyprenyl-1,4-benzoquinol <=> 5-Methoxy-2-methyl-3-(all-trans-polyprenyl)benzene-1,4-diol. S-Adenosyl-L-methionine + 2-Methoxy-6-all-trans-polyprenyl-1,4-benzoquinol <=> S-Adenosyl-L-homocysteine + 5-Methoxy-2-methyl-3-(all-trans-polyprenyl)benzene-1,4-diol (R09737, EC 2.1.1.201). Catalysed by demethylmenaquinone methyltransferase / 2-methoxy-6-polyprenyl-1,4-benzoquinol methylase: 2-octaprenyl-6-methoxy-1.
